One subsystem of Lachnospiraceae_bacterium_JC7_SEED_model (LuisSoares/MMinte), a genome-scale metabolic model of Lachnospiraceae bacterium JC7: 9 reactions and 8 genes.
The model file names no subsystems; reactions are grouped by the subsystem or pathway that their identifiers have in BiGG, VMH, KEGG or MetaCyc, so a group may be only a fragment of its pathway.

1. LL-2,6-Diaminoheptanedioate 2-epimerase, EC 5.1.1.7
   LL-2,6-Diaminopimelate <-> meso-2,6-Diaminopimelate  (cytosol_0)
   Genes: fig|1165092.3.peg.1594 or RefSeq.1165092.3.ALYD01000015.CDS.42116.42952.rev

2. UDP N acetylmuramoyl L alanyl D glutamate L meso 2 6 diaminoheptanedioate gamma ligase ADP forming, EC 6.3.2.13
   ATP + meso-2,6-Diaminopimelate + UDP-N-acetylmuramoyl-L-alanyl-D-glutamate -> ADP + Phosphate + H+ + UDP-N-acetylmuramoyl-L-alanyl-D-gamma-glutamyl-meso-2-6-diaminopimelate  (cytosol_0)
   Genes: fig|1165092.3.peg.210

3. UDP N acetylmuramoyl L alanyl D glutamyl meso 2 6 diaminoheptanedioate D alanyl D alanine ligaseADP forming, EC 6.3.2.10, 6.3.2.15
   Ala-Ala + UDP-N-acetylmuramoyl-L-alanyl-D-gamma-glutamyl-meso-2-6-diaminopimelate + ATP -> UDP-N-acetylmuramoyl-L-alanyl-D-glutamyl-6-carboxy-L-lysyl-D-alanyl- D-alanine + H+ + Phosphate + ADP  (cytosol_0)
   Genes: unknown gene

4. meso-2,6-diaminoheptanedioate:NADP+ oxidoreductase (deaminating), EC 1.4.1.16
   H2O + NADP + meso-2,6-Diaminopimelate <-> NADPH + NH3 + H+ + L-2-Amino-6-oxopimelate  (cytosol_0)
   Genes: fig|1165092.3.peg.1612

5. rxn03012, EC 3.5.99.-
   L-2-Amino-6-oxopimelate <-> H2O + H+ + tetrahydrodipicolinate  (cytosol_0)
   Genes: unknown gene

6. 2,3,4,5-Tetrahydrodipicolinate:NAD+ oxidoreductase, EC 1.3.1.26
   NAD + tetrahydrodipicolinate <-> NADH + H+ + Dihydrodipicolinate  (cytosol_0)
   Genes: RefSeq.1165092.3.ALYD01000004.CDS.70300.71064.rev

7. 2,3,4,5-Tetrahydrodipicolinate:NADP+ oxidoreductase, EC 1.3.1.26
   NADP + tetrahydrodipicolinate <-> NADPH + H+ + Dihydrodipicolinate  (cytosol_0)
   Genes: RefSeq.1165092.3.ALYD01000004.CDS.70300.71064.rev

8. meso 2 6 diaminoheptanedioate carboxy lyase L lysine forming, EC 4.1.1.20
   H+ + meso-2,6-Diaminopimelate -> CO2 + L-Lysine  (cytosol_0)
   Genes: fig|1165092.3.peg.1575 or RefSeq.1165092.3.ALYD01000015.CDS.10873.12138.rev

9. LL-2,6-diaminoheptanedioate:2-oxoglutarate aminotransferase, EC 2.6.1.83
   2-Oxoglutarate + LL-2,6-Diaminopimelate -> H2O + L-Glutamate + H+ + tetrahydrodipicolinate  (cytosol_0)
   Genes: fig|1165092.3.peg.280

Genes: fig|1165092.3.peg.1594, RefSeq.1165092.3.ALYD01000015.CDS.42116.42952.rev, fig|1165092.3.peg.210, fig|1165092.3.peg.1612, fig|1165092.3.peg.1575, RefSeq.1165092.3.ALYD01000015.CDS.10873.12138.rev, fig|1165092.3.peg.280, RefSeq.1165092.3.ALYD01000004.CDS.70300.71064.rev

Subsystem: Lysine biosynthesis